Drug metabolism - other enzymes in Acinetobacter gerneri DSM 14967 = CIP 107464 = MTCC 9824
Subsystem of 1120926.3 (emmamglass/ProbioticsAndWomensHealth), a genome-scale metabolic model of Acinetobacter gerneri DSM 14967 = CIP 107464 = MTCC 9824. It holds 7 reactions and 10 genes.
The model file names no subsystems; reactions are grouped by the subsystem or pathway that their identifiers have in BiGG, VMH, KEGG or MetaCyc, so a group may be only a fragment of its pathway.
Identifiers like brr:C1N80_08300 are KEGG genes, often of other species, which seem to stand in for this genome's matching genes.

reaction | equation | compartment | EC | gene rule | PMID
ATP:5-fluorouridine 5'-phosphotransferase | 5-Fluorouridine + ATP <=> 5-Fluorouridine monophosphate + ADP + H+ | cytosol | 2.7.1.48 | brr:C1N80_08300 | -
alpha-fluoro-beta-ureidopropionic acid amidohydrolase | 2-Fluoro-3-ureidopropionic acid + H2O + 2 H+ => alpha-Fluoro-beta-alanine + CO2 + NH3 | cytosol | 3.5.1.6 | tfr:BR63_15845 | -
6-Methylthiopurine 5'-Monophosphate Ribonucleotide:Diphosphate Phospho-D-Ribosyltransferase | 6-Methylmercaptopurine + PRPP <=> 6-Methylthioinosine-5'-monophosphate + PPi + H+ | cytosol | 2.4.2.8 | adv:DJ533_18540 | -
6-Thioinosine 5'-Monophosphate:Diphosphate Phospho-D-Ribosyltransferase | Mercaptopurine + PRPP <=> 6-Thioinosine 5'-monophosphate + PPi + H+ | cytosol | 2.4.2.8 | adv:DJ533_18540 | -
6-thioinosine 5'-monophosphate:NAD+ oxidoreductase | 6-Thioinosine 5'-monophosphate + H2O + NAD <=> 6-Thioxanthine 5'-monophosphate + NADH + H+ | cytosol | 1.1.1.205 | mmil:sm9_1399 or nir:NSED_00660 or aid:CTZ23_00680 or cau:Caur_0616 | -
6-Thioxanthine 5'-Monophosphate:L-Glutamine Amido-Ligase (Amp-Forming) | 6-Thioxanthine 5'-monophosphate + H2O + ATP + L-Glutamine <=> 6-Thioguanosine monophosphate + PPi + AMP + L-Glutamate + 3 H+ | cytosol | 6.3.5.2 | agu:AS4_42260 or tbv:H9L17_01970 or ahl:AHTJS_09680 | -
6-Thioguanosine Monophosphate:Diphosphate Phospho-D-Ribosyltransferase | Thioguanine + PRPP <=> PPi + H+ + 6-Thioguanosine monophosphate | cytosol | 2.4.2.8 | adv:DJ533_18540 | -

Genes: agu:AS4_42260, tbv:H9L17_01970, ahl:AHTJS_09680, brr:C1N80_08300, mmil:sm9_1399, nir:NSED_00660, aid:CTZ23_00680, cau:Caur_0616, tfr:BR63_15845, adv:DJ533_18540